Escherichia_18 (cgj-tang/MAMBO_MCMC_run): Fatty Acid Degradation
Organism: an organism or community that the file does not name
4 reactions and 6 genes.
The model file names no subsystems; reactions are grouped by the subsystem or pathway that their identifiers have in BiGG, VMH, KEGG or MetaCyc, so a group may be only a fragment of its pathway.

- (S)-3-Hydroxybutyryl-CoA ⇌ (R)-3-Hydroxybutanoyl-CoA in the cytosol_0. (S)-3-Hydroxybutanoyl-CoA 3-epimerase (EC 5.1.2.3), encoded by (kb|g.1445.peg.1380) or (kb|g.1445.peg.3782).
- NAD + (S)-3-Hydroxybutyryl-CoA ⇌ NADH + H+ + Acetoacetyl-CoA in the cytosol_0. (S)-3-Hydroxybutanoyl-CoA:NAD+ oxidoreductase (EC 1.1.1.211, 1.1.1.35), encoded by unknown gene and ((kb|g.1445.peg.1380) or (kb|g.1445.peg.3782)).
- 2 Acetyl-CoA ⇌ CoA + Acetoacetyl-CoA in the cytosol_0. Acetyl-CoA:acetyl-CoA C-acetyltransferase (EC 2.3.1.9), encoded by ((kb|g.1445.peg.1186) or (kb|g.1445.peg.3421) or (kb|g.1445.peg.1974)) or ((kb|g.1445.peg.1186) or (kb|g.1445.peg.1290) or (kb|g.1445.peg.3421) or (kb|g.1445.peg.1974)).
- (S)-3-Hydroxybutyryl-CoA ⇌ H2O + Crotonyl-CoA in the cytosol_0. (S)-3-Hydroxybutanoyl-CoA hydro-lyase (EC 4.2.1.-, 4.2.1.17, 4.2.1.55), encoded by (kb|g.1445.peg.1380) or (kb|g.1445.peg.3782).

Genes: kb|g.1445.peg.1380, kb|g.1445.peg.3782, kb|g.1445.peg.1186, kb|g.1445.peg.3421, kb|g.1445.peg.1974, kb|g.1445.peg.1290